AGORA2 Lysinibacillus fusiformis ZB2: Purine synthesis
Organism: Lysinibacillus fusiformis ZB2
11 reactions and 13 genes.
Reactions are grouped by the subsystem they have in other AGORA2 strains.

reaction | equation | compartment | EC | gene rule | PMID
adenylsuccinate lyase | N6-(1,2-Dicarboxyethyl)-AMP ⇌ AMP + Fumarate | cytoplasm | 4.3.2.2 | 1231627.3.peg.4507 | -
adenylosuccinate lyase | (S)-2-[5-Amino-1-(5-phospho-D-ribosyl)imidazole-4-carboxamido]succinate ⇌ 5-Amino-1-(5-Phospho-D-ribosyl)imidazole-4-carboxamide + Fumarate | cytoplasm | 4.3.2.2 | 1231627.3.peg.4507 | -
Phosphoribosylaminoimidazolecarboxamide Formyltransferase | 10-Formyltetrahydrofolate + 5-Amino-1-(5-Phospho-D-ribosyl)imidazole-4-carboxamide ⇌ 5-Formamido-1-(5-phospho-D-ribosyl)imidazole-4-carboxamide + 5,6,7,8-Tetrahydrofolate | cytoplasm | 2.1.2.3 | 1231627.3.4499_12.peg | -
IMP Cyclohydrolase | H2O + IMP ⇌ 5-Formamido-1-(5-phospho-D-ribosyl)imidazole-4-carboxamide | cytoplasm | 2.1.2.3, 3.5.4.10 | 1231627.3.4499_12.peg | -
Glutamine Phosphoribosyldiphosphate Amidotransferase | L-glutamine + H2O + 5-Phospho-alpha-D-ribose 1-diphosphate → L-glutamate + Diphosphate + 5-Phospho-beta-D-ribosylamine | cytoplasm | 2.4.2.14 | 1231627.3.4502.peg | -
phosphoribosylglycinamide synthetase | ATP + Glycine + 5-Phospho-beta-D-ribosylamine → ADP + N1-(5-Phospho-D-ribosyl)glycinamide + H+ + phosphate | cytoplasm | 6.3.4.13 | 1231627.3.4498.peg | -
phosphoribosylglycinamide formyltransferase, irreversible | 10-Formyltetrahydrofolate + N1-(5-Phospho-D-ribosyl)glycinamide → N2-Formyl-N1-(5-phospho-D-ribosyl)glycinamide + H+ + 5,6,7,8-Tetrahydrofolate | cytoplasm | 2.1.2.2 | 1231627.3.4500_3.peg | -
Phosphoribosylformylglycinamidine Synthase | ATP + N2-Formyl-N1-(5-phospho-D-ribosyl)glycinamide + L-glutamine + H2O → ADP + 2-(Formamido)-N1-(5-phospho-D-ribosyl)acetamidine + L-glutamate + H+ + phosphate | cytoplasm | 6.3.5.3 | 1231627.3.4503_5.peg or 1231627.3.4504_6.peg or 1231627.3.4505_7.peg | -
phosphoribosylaminoimidazole synthase | ATP + 2-(Formamido)-N1-(5-phospho-D-ribosyl)acetamidine → ADP + 5-amino-1-(5-phospho-D-ribosyl)imidazole + 2 H+ + phosphate | cytoplasm | 6.3.3.1 | 1231627.3.4501_8.peg | -
Phosphoribosylaminoimidazole carboxylase | 5-amino-1-(5-phospho-D-ribosyl)imidazole + ATP + Bicarbonate → 5-amino-1-(5-phospho-D-ribosyl)imidazole-4-carboxylate + ADP + H+ + phosphate | cytoplasm | 4.1.1.21 | 1231627.3.4508_9.peg or 1231627.3.4509_22.peg | -
phosphoribosylaminoimidazolesuccinocarboxamide synthase | 5-amino-1-(5-phospho-D-ribosyl)imidazole-4-carboxylate + L-aspartate + ATP → (S)-2-[5-Amino-1-(5-phospho-D-ribosyl)imidazole-4-carboxamido]succinate + ADP + H+ + phosphate | cytoplasm | 6.3.2.6 | 1231627.3.4506_10.peg or 1231627.3.600_10.peg | -